Glyoxylate and dicarboxylate metabolism in Lacticaseibacillus casei
Subsystem of Lactobacillus casei strain B900021 (Tjmoutinho/Lactobacillus), a genome-scale metabolic model of Lacticaseibacillus casei. It holds 7 reactions and 6 genes.
The model file names no subsystems; reactions are grouped by the subsystem or pathway that their identifiers have in BiGG, VMH, KEGG or MetaCyc, so a group may be only a fragment of its pathway.

1. (R)-Glycerate:NAD+ oxidoreductase, EC 1.1.1.60
   NAD + Glycerate <=> NADH + H+ + Tartronate semialdehyde  (cytosol)
   Genes: 1582__SBML_DOTPSBML_DOT__peg_._1406 or 1582__SBML_DOTPSBML_DOT__peg_._1406

2. (R)-Glycerate:NADP+ oxidoreductase, EC 1.1.1.60
   NADP + Glycerate <=> NADPH + H+ + Tartronate semialdehyde  (cytosol)
   Genes: 1582__SBML_DOTPSBML_DOT__peg_._1406 or 1582__SBML_DOTPSBML_DOT__peg_._1406

3. glycine synthase, EC 1.4.4.2, 1.8.1.4, 2.1.2.10
   NAD + Glycine + Tetrahydrofolate <=> NADH + CO2 + NH3 + 5-10-Methylenetetrahydrofolate  (cytosol)
   Genes: 1582__SBML_DOTPSBML_DOT__peg_._918

4. 4-hydroxy-2-oxoglutarate glyoxylate-lyase (pyruvate-forming), EC 4.1.3.16, 4.1.3.42
   4-Hydroxy-2-oxoglutarate <=> Pyruvate + Glyoxalate  (cytosol)
   Genes: ((1582__SBML_DOTPSBML_DOT__peg_._2087 or 1582__SBML_DOTPSBML_DOT__peg_._2101) and 1582__SBML_DOTPSBML_DOT__peg_._2101) or 1582__SBML_DOTPSBML_DOT__peg_._2101

5. Glycolate:NADP+ oxidoreductase, EC 1.1.1.26, 1.1.1.79
   NADP + Glycolate <=> NADPH + Glyoxalate + H+  (cytosol)
   Genes: 1582__SBML_DOTPSBML_DOT__peg_._1801 and 1582__SBML_DOTPSBML_DOT__peg_._1801

6. Glycolate:NAD+ oxidoreductase, EC 1.1.1.26, 1.1.1.29, 1.1.99.14
   NAD + Glycolate <=> NADH + Glyoxalate + H+  (cytosol)
   Genes: (1582__SBML_DOTPSBML_DOT__peg_._1801 and 1582__SBML_DOTPSBML_DOT__peg_._1801) or 1582__SBML_DOTPSBML_DOT__peg_._1801

7. 2-Phosphoglycolate phosphohydrolase, EC 3.1.3.18
   H2O + 2-Phosphoglycolate => Phosphate + Glycolate  (cytosol)
   Genes: 1582__SBML_DOTPSBML_DOT__peg_._505